One subsystem of 2702.150 (emmamglass/Gardnerella_Pangenome), a genome-scale metabolic model of Gardnerella vaginalis: 4 reactions and 1 gene.
The model file names no subsystems; reactions are grouped by the subsystem or pathway that their identifiers have in BiGG, VMH, KEGG or MetaCyc, so a group may be only a fragment of its pathway.
Identifiers like lmoi:VV02_08280 are KEGG genes, often of other species, which seem to stand in for this genome's matching genes.

1. 4-isopropenyl-7-methyloxepan-2-one lactonohydrolase, EC 3.1.1.83
   (4S,7R)-4-Isopropenyl-7-methyl-2-oxo-oxepanone + H2O → (3S)-6-Hydroxy-3-isopropenyl-heptanoate + H+  (cytosol)
   Genes: lmoi:VV02_08280

2. Monoterpene Epsilon-Lactone Hydrolase, EC 3.1.1.83
   (3S,6S)-6-Isopropenyl-3-methyl-2-oxo-oxepanone → (5S)-6-Hydroxy-5-isopropenyl-2-methylhexanoate  (cytosol)
   Genes: lmoi:VV02_08280

3. Monoterpene Epsilon-Lactone Hydrolase, EC 3.1.1.83
   (4R,7R)-4-Isopropenyl-7-methyl-2-oxo-oxepanone → (3R)-6-Hydroxy-3-isopropenyl-heptanoate  (cytosol)
   Genes: lmoi:VV02_08280

4. Isopropenylmethyloxepan-2-One Lactonohydrolase, EC 3.1.1.83
   (3S,6R)-6-Isopropenyl-3-methyl-2-oxo-oxepanone → (5R)-6-Hydroxy-5-isopropenyl-2-methylhexanoate  (cytosol)
   Genes: lmoi:VV02_08280

Subsystem: Limonene and pinene degradation